AGORA2 Staphylococcus lugdunensis M23590: Beta-alanine metabolism
Organism: Staphylococcus lugdunensis M23590
7 reactions and 14 genes.

1. Aminobutyraldehyde Dehydrogenase, EC 1.2.1.-, 1.2.1.19, 1.2.1.3
   4-Aminobutanal + H2O + NAD+ => 4-Aminobutanoate + 2 H+ + NADH  (cytosol)
   Genes: (WP_002461388.1 or WP_002460439.1 or WP_002461250.1 or HMPREF0790_RS11475 or HMPREF0790_RS10965) or (HMPREF0790_RS02010 or WP_002459130.1)

2. 4-Aminobutyraldehyde:nad[c]+ oxidoreductase, EC 1.2.1.3
   4-Aminobutanal + H2O + NADP+ <=> 4-Aminobutanoate + 2 H+ + NADPH  (cytosol)
   Genes: HMPREF0790_RS11475 or WP_002461250.1 or HMPREF0790_RS10965 or WP_002461388.1 or WP_002460439.1

3. beta-Alanyl-CoA cmmonia-lyase
   beta-Alanyl-CoA <=> H+ + Ammonium + acryloyl-CoA(4-)  (cytosol)
   Genes: WP_002478439.1 or HMPREF0790_RS04015

4. Beta-Aminopropion Aldehyde:NAD+ Oxidoreductase
   beta-Aminopropion aldehyde + H2O + NAD+ => beta-alanine + 2 H+ + NADH  (cytosol)
   Genes: WP_002460439.1 or WP_002461388.1 or WP_002461250.1 or HMPREF0790_RS11475 or HMPREF0790_RS10965

5. B-alanine-pyruvate aminotransferase, EC 2.6.1.18
   beta-alanine + Pyruvate <=> L-alanine + 3-oxopropanoate  (cytosol)
   Genes: dat [WP_002458821.1]

6. N-(D-1-carboxyethyl)-beta-alanine:NAD+ oxidoreductase(beta-alanine-forming)
   beta-Alanopine + H2O + NAD+ <=> beta-alanine + H+ + NADH + Pyruvate  (cytosol)
   Genes: AL499_RS01960 [WP_002459164.1] or HMPREF0790_RS02170

7. N-Acetyl-beta-alanine amidohydrolase
   H2O + N-Acetyl-beta-alanine <=> Acetate + beta-alanine  (cytosol)
   Genes: WP_002460702.1 or HMPREF0790_RS08880